Organism: Homo sapiens
Category: Metabolic

Reactions:
1. NADH + Dihydroxyacetone phosphate + Hydrogen Ion => NAD + Glycerol 3-phosphate; catalyst: Glycerol-3-phosphate dehydrogenase [NAD(+)], cytoplasmic (GPD1)
2. Tetradecanoyl-CoA + Glycerol 3-phosphate => Coenzyme A + LPA(14:0/0:0); catalyst: Glycerol-3-phosphate acyltransferase 1, mitochondrial (GPAM)
3. LPA(14:0/0:0) + Docosanoyl-CoA => Coenzyme A + PA(14:0/22:0); catalyst: 1-acyl-sn-glycerol-3-phosphate acyltransferase alpha (AGPAT1)
4. Water + PA(14:0/22:0) => DG(14:0/22:0/0:0) + Phosphate; catalyst: Phosphatidate phosphatase LPIN1 (LPIN1)
5. DG(14:0/22:0/0:0) + Eicosanoyl-CoA => Coenzyme A + TG(14:0/22:0/20:0); catalyst: Diacylglycerol O-acyltransferase 1 (DGAT1)

Linked pathways:
Glycolysis via Dihydroxyacetone phosphate

Proteins:
Glycerol-3-phosphate acyltransferase 1, mitochondrial (GPAM, Q9HCL2); Glycerol-3-phosphate dehydrogenase [NAD(+)], cytoplasmic (GPD1, P21695); 1-acyl-sn-glycerol-3-phosphate acyltransferase alpha (AGPAT1, Q99943); Diacylglycerol O-acyltransferase 1 (DGAT1, O75907); Phosphatidate phosphatase LPIN1 (LPIN1, Q14693)

Metabolites:
Coenzyme A; DG(14:0/22:0/0:0); Dihydroxyacetone phosphate; Docosanoyl-CoA; Eicosanoyl-CoA; Glycerol 3-phosphate; Hydrogen Ion; LPA(14:0/0:0); NAD; NADH; PA(14:0/22:0); Phosphate; TG(14:0/22:0/20:0); Tetradecanoyl-CoA; Water

Description:
A triglyceride (TG, triacylglycerol, TAG, or triacylglyceride) is an ester derived from glycerol and three fatty acids. Triglycerides are the main constituents of body fat in humans and other animals, as well as vegetable fat. They are also present in the blood to enable the bidirectional transference of adipose fat and blood glucose from the liver, and are a major component of human skin oils. (Wikipedia) De novo biosynthesis of triglycerides is also known as the phosphatidic acid pathway, and it is mainly associated with the liver and adipose tissue. All membrane-localized enzymes are coloured dark green in the image. First, dihydroxyacetone phosphate (or glycerone phosphate) from glycolysis is used by the cytosolic enzyme glycerol-3-phosphate dehydrogenase [NAD(+)] to synthesize sn-glycerol 3-phosphate. Second, the mitochondrial outer membrane enzyme glycerol-3-phosphate acyltransferase esterifies an acyl-group to the sn-1 position of sn-glycerol 3-phosphate to form 1-acyl-sn-glycerol 3-phosphate (lysophosphatidic acid or LPA). The next three steps are localized to the endoplasmic reticulum membrane. The enzyme 1-acyl-sn-glycerol-3-phosphate acyltransferase converts LPA into phosphatidic acid (1,2-diacyl-sn-glycerol 3-phosphate) by esterifying an acyl-group to the sn-2 position of the glycerol backbone. Next, magnesium-dependent phosphatidate phosphatase catalyzes the conversion of phosphatidic acid into diacylglycerol. Last, the enzyme diacylglycerol O-acyltransferase synthesizes triacylglycerol from diacylglycerol and a fatty acyl-CoA.

References:
PMID 18238778, PMID 21873652, PMID 16214399, PMID 8944226, PMID 24549054, PMID 7772607, PMID 14702039, PMID 17974005

Pathway: De Novo Triacylglycerol Biosynthesis TG(14:0/22:0/20:0) (SMP0016333, PW017208)